One subsystem of SRR22360832_bin.9 (ParkinsonLab/Chicken_microbiome), a genome-scale metabolic model of an organism or community that the file does not name: 5 reactions and 1 gene.
The model file names no subsystems; reactions are grouped by the subsystem or pathway that their identifiers have in BiGG, VMH, KEGG or MetaCyc, so a group may be only a fragment of its pathway.

reaction | equation | compartment | EC | gene rule | PMID
alpha-D-Glucose 1-phosphate 1,6-phosphomutase | Glucose-1-phosphate <=> D-glucose-6-phosphate | cytosol | 5.4.2.2, 2.7.5.1 | k141_102757_6817_5495 | -
D-Ribose 1,5-phosphomutase | Ribose 1-phosphate <=> ribose-5-phosphate | cytosol | 5.4.2.2, 2.7.5.1 | k141_102757_6817_5495 | -
alpha-D-Hexose 1-phosphate 1,6-phosphomutase | alpha-D-Hexose 1-phosphate <=> alpha-D-Hexose 6-phosphate | cytosol | 5.4.2.2, 2.7.5.1 | k141_102757_6817_5495 | -
alpha-D-glucose 1,6-phosphomutase | Glucose-1-phosphate <=> beta-D-Glucose 6-phosphate | cytosol | 5.4.2.2, 2.7.5.1 | k141_102757_6817_5495 | -
D-Ribose 1,5-phosphomutase | Ribose 1-phosphate <=> alpha-D-Ribose 5-phosphate | cytosol | 5.4.2.2, 2.7.5.1 | k141_102757_6817_5495 | -

Subsystem: glycogen biosynthesis I (from ADP-D-Glucose)